Alanine, aspartate and glutamate metabolism in Janibacter terrae
Subsystem of 103817.8 (emmamglass/ProbioticsAndWomensHealth), a genome-scale metabolic model of Janibacter terrae. It holds 21 reactions and 30 genes.
The model file names no subsystems; reactions are grouped by the subsystem or pathway that their identifiers have in BiGG, VMH, KEGG or MetaCyc, so a group may be only a fragment of its pathway.
The model names genes by KEGG entries, such as adg:Adeg_1918. These are probably homologs, not this organism's own genes.

reaction | equation | compartment | EC | gene rule | PMID
rxn24177_c: 2-Oxosuccinamate amidohydrolase | 2-Oxosuccinamate + H2O <-> Oxaloacetate + NH3 | cytosol | 3.5.1.-, 3.5.1.3 | adg:Adeg_1918 | -
rxn30355_c: 2-oxoglutarate-glutamate aminotransferase | 2-Oxoglutarate + L-Aspartate <-> L-Glutamate + Oxaloacetate | cytosol | 2.6.1.1 | mprt:ET475_11230 | -
rxn38029_c: ALT | 2-Oxoglutarate + L-Alanine <-> Pyruvate + L-Glutamate | cytosol | 2.6.1.2 | jte:ASJ30_13710 | -
rxn27889_c: GOGAT | NADP + 2 L-Glutamate <-> NADPH + 2-Oxoglutarate + L-Glutamine + H+ | cytosol | 1.4.1.13 | jte:ASJ30_08550 or taf:THA_1683 or dtn:DTL3_1652 or jte:ASJ30_08555 | -
rxn31885_c: 2-Oxoglutaramate amidohydrolase | 2-Oxoglutaramate + H2O <-> NH3 + 2-Oxoglutarate | cytosol | 3.5.1.-, 3.5.1.111, 3.5.1.3 | adg:Adeg_1918 | -
rxn27887_c: Glutamate Dehydrogenase 2 | H2O + NADP + L-Glutamate <-> NADPH + NH3 + 2-Oxoglutarate + H+ | cytosol | 1.4.1.3, 1.4.1.4 | jte:ASJ30_08550 or taf:THA_1683 or dtn:DTL3_1652 or jte:ASJ30_00810 or jte:ASJ30_15265 or jte:ASJ30_08555 | -
rxn19827_c: L-Glutamate:NAD+ oxidoreductase (deaminating) | H2O + NAD + L-Glutamate <-> NADH + NH3 + 2-Oxoglutarate + H+ | cytosol | 1.4.1.2, 1.4.1.3, 1.4.1.4 | jte:ASJ30_11015 or jte:ASJ30_15265 | -
rxn27867_c: Gaba Transaminase | 2-Oxoglutarate + GABA <-> L-Glutamate + 4-Oxobutanoate | cytosol | 2.6.1.19 | jte:ASJ30_15230 | -
rxn32371_c: Glucosamine--Fructose-6-Phosphate Aminotransferase (Isomerizing) | L-Glutamine + D-fructose-6-phosphate <-> D-Glucosamine phosphate + L-Glutamate | cytosol | 2.6.1.16 | bvi:Bcep1808_3070 or jte:ASJ30_12080 | -
rxn33563_c: (S)-1-Pyrroline-5-Carboxylate:Nadp+ Oxidoreductase | 2 H2O + NADP + 1-Pyrroline-5-carboxylate <-> NADPH + L-Glutamate + H+ | cytosol | 1.5.1.12 | jte:ASJ30_04665 | -
rxn32901_c: 1-Pyrroline-5-Carboxylate Dehydrogenase | 2 H2O + NAD + 1-Pyrroline-5-carboxylate <-> NADH + L-Glutamate + H+ | cytosol | 1.5.1.12 | jte:ASJ30_04665 | -
rxn19836_c: Glutamate-Ammonia Ligase | ATP + NH3 + L-Glutamate -> ADP + Phosphate + L-Glutamine + H+ | cytosol | 6.3.1.2 | jte:ASJ30_06340 or jte:ASJ30_09090 | -
rxn30680_c: GLUN | H2O + L-Glutamine -> NH3 + L-Glutamate | cytosol | 3.5.1.2, 3.5.1.38, 6.3.5.4 | jte:ASJ30_08710 or haxi:HAALTHF_04080n or jte:ASJ30_08705 or jte:ASJ30_15395 | -
rxn38046_c: AS | H2O + ATP + L-Aspartate + L-Glutamine -> PPi + AMP + L-Glutamate + 2 H+ + L-Asparagine | cytosol | 6.3.5.4 | hau:Haur_3359 | -
rxn30618_c: ASNN | L-Asparagine + H2O -> NH3 + L-Aspartate | cytosol | 3.5.1.1, 3.5.1.38 | slau:SLA_1544 or cyb:CYB_1038 | -
rxn27717_c: ARGSS | L-Aspartate + Citrulline + ATP -> L-Argininosuccinate + PPi + AMP + 2 H+ | cytosol | 6.3.4.5 | jte:ASJ30_09305 | -
rxn27716_c: 2-(Nomega-L-arginino)succinate arginine-lyase (fumarate-forming) | L-Argininosuccinate <-> L-Arginine + Fumarate | cytosol | 4.3.2.1 | jte:ASJ30_08970 | -
rxn32053_c: L-ASPARTATE-OXIDASE-RXN | H2O + O2 + L-Aspartate -> NH3 + H2O2 + Oxaloacetate | cytosol | 1.4.3.16, 1.4.3.2 | jte:ASJ30_12765 | -
rxn00348_c: Aspartate Racemase | L-Aspartate <-> D-Aspartate | cytosol | 5.1.1.13 | jte:ASJ30_11980 | -
rxn32195_c: Succinate-Semialdehyde Dehydrogenase (Nad(P)+) | H2O + NADP + 4-Oxobutanoate <-> NADPH + Succinate + 2 H+ | cytosol | 1.2.1.16, 1.2.1.79 | jte:ASJ30_15225 or jte:ASJ30_05180 or jte:ASJ30_11925 | -
rxn31894_c: Succinate-semialdehyde dehydrogenase | H2O + NAD + 4-Oxobutanoate <-> NADH + Succinate + 2 H+ | cytosol | 1.2.1.16, 1.2.1.24 | jte:ASJ30_15225 or jte:ASJ30_05180 or jte:ASJ30_11925 | -

Genes: jte:ASJ30_09305, jte:ASJ30_08710, haxi:HAALTHF_04080n, jte:ASJ30_08705, jte:ASJ30_15395, adg:Adeg_1918, jte:ASJ30_08970, jte:ASJ30_13710, jte:ASJ30_08550, taf:THA_1683, dtn:DTL3_1652, jte:ASJ30_08555, jte:ASJ30_00810, jte:ASJ30_15265, slau:SLA_1544, cyb:CYB_1038, jte:ASJ30_11015, bvi:Bcep1808_3070, jte:ASJ30_12080, jte:ASJ30_12765, jte:ASJ30_15230, jte:ASJ30_04665, jte:ASJ30_15225, jte:ASJ30_05180, jte:ASJ30_11925, hau:Haur_3359, jte:ASJ30_06340, jte:ASJ30_09090, mprt:ET475_11230, jte:ASJ30_11980